Ubiquinone and other terpenoid-quinone biosynthesis in Salmonella enterica subsp. enterica serovar Typhimurium str. T000240
Subsystem of Path2Models BMID000000141853, a genome-scale metabolic model of Salmonella enterica subsp. enterica serovar Typhimurium str. T000240. It holds 29 reactions and 33 genes.
The model assigns no subsystems; reactions are grouped by the KEGG pathway of their KEGG reaction, so a group may be only a fragment of its pathway. Arrows are two-way because the pipeline did not curate directions.

- H2O + 1,4-dihydroxy-2-naphthoyl-CoA(4-) ⇌ H(+) + 4-(2'-carboxyphenyl)-4-oxobutyryl-CoA in the intracellular. 4-(2-carboxyphenyl)-4-oxobutanoyl-CoA dehydratase (cyclizing) (EC 4.1.3.36), encoded by STMDT12_C23280 or MetaCyc_GH9O_672_MONOMER.
- diphosphate(3-) + AMP + 4-(2'-carboxyphenyl)-4-oxobutyryl-CoA ⇌ CoA + 2-succinatobenzoate + ATP in the intracellular. O-Succinylbenzoate:CoA ligase (AMP-forming) (EC 6.2.1.26), encoded by STMDT12_C23260 or MetaCyc_GH9O_674_MONOMER.
- 2-succinatobenzoate + H2O ⇌ (1R,6R)-2-(3-carboxylatopropanoyl)-6-hydroxycyclohexa-2,4-diene-1-carboxylate in the intracellular. (1R,6R)-6-hydroxy-2-succinylcyclohexa-2,4-diene-1-carboxylate hydrolyase (2-succinylbenzoate-forming) (EC 4.2.1.113), encoded by STMDT12_C23270 or MetaCyc_GH9O_673_MONOMER.
- (1R,6R)-2-(3-carboxylatopropanoyl)-6-hydroxycyclohexa-2,4-diene-1-carboxylate + pyruvate ⇌ 2-succinyl-5-enolpyruvyl-6-hydroxy-3-cyclohexene-1-carboxylate in the intracellular. 2-succinyl-6-hydroxy-2,4-cyclohexadiene-1-carboxylate synthase (EC 4.2.99.20), encoded by STMDT12_C23290 or MetaCyc_GH9O_671_MONOMER.
- H(+) + 2-oxoglutarate + isochorismate(2-) ⇌ CO(2) + 2-succinyl-5-enolpyruvyl-6-hydroxy-3-cyclohexene-1-carboxylate in the intracellular. 2-succinyl-5-enolpyruvyl-6-hydroxy-3-cyclohexene-1-carboxylate synthase (EC 2.2.1.9), encoded by STMDT12_C23300 or MetaCyc_GH9O_670_MONOMER.
- H(+) + 4-Hydroxy-3-polyprenylbenzoate ⇌ CO(2) + 2-Polyprenylphenol in the intracellular. 4-hydroxy-3-polyprenylbenzoate carboxy-lyase (EC 4.1.1.-), encoded by STMDT12_C23780 or STMDT12_C29700 or STMDT12_C41280.
- H2O + NADP(+) + 2-Polyprenyl-6-hydroxyphenol ⇌ H(+) + dioxygen + 2-Polyprenylphenol + NADPH in the intracellular. 2-polyprenylphenol,NADPH:oxygen oxidoreductase (6-hydroxylating), encoded by STMDT12_C41220.
- 3-(all-trans-octaprenyl)benzene-1,2-diol + H2O + NADP(+) ⇌ H(+) + 2-octaprenylphenol + dioxygen + NADPH in the intracellular. R04987 (EC 1.14.13.-), encoded by STMDT12_C41220 or MetaCyc_GH9O_4918_MONOMER.
- H(+) + 4-hydroxy-3-octaprenylbenzoate ⇌ CO(2) + 2-octaprenylphenol in the intracellular. 3-octaprenyl-4-hydroxybenzoate carboxy-lyase (EC 4.1.1.-), encoded by STMDT12_C23780 or STMDT12_C29700 or STMDT12_C41280 or MetaCyc_GH9O_613_MONOMER or MetaCyc_GH9O_4925_MONOMER.
- 1,4-dihydroxy-2-naphthoate + all-trans-Octaprenyl diphosphate ⇌ diphosphate(3-) + CO(2) + 2-Demethylmenaquinone in the intracellular. all-trans-polyprenyl diphosphate:1,4-dihydroxy-2-naphthoate polyprenyltransferase (EC 2.5.1.74), encoded by STMDT12_C42370.
- H(+) + S-adenosyl-L-homocysteine + Menaquinone ⇌ S-adenosyl-L-methionine + 2-Demethylmenaquinone in the intracellular. S-adenosyl-L-methione:demethylmenaquinone methyltransferase (EC 2.1.1.163), encoded by STMDT12_C41200.
- H(+) + S-adenosyl-L-homocysteine + 2-Polyprenyl-6-methoxyphenol ⇌ S-adenosyl-L-methionine + 2-Polyprenyl-6-hydroxyphenol in the intracellular. S-adenosyl-L-methionine:3-polyprenylcatechol 1-O-methyltransferase (EC 2.1.1.222), encoded by STMDT12_C22970.
- H(+) + 2-methoxy-6-(all-trans-octaprenyl)phenol + S-adenosyl-L-homocysteine ⇌ S-adenosyl-L-methionine + 3-(all-trans-octaprenyl)benzene-1,2-diol in the intracellular. S-adenosyl-L-methionine:3-(all-trans-octaprenyl)benzene-1,2-diol 2-O-methyltransferase (EC 2.1.1.222, 2.1.1.64), encoded by STMDT12_C22970 or MetaCyc_GH9O_708_MONOMER.
- S-adenosyl-L-homocysteine + Ubiquinone ⇌ S-adenosyl-L-methionine + 2-Polyprenyl-3-methyl-5-hydroxy-6-methoxy-1,4-benzoquinone in the intracellular. R08781 (EC 2.1.1.114, 2.1.1.64), encoded by STMDT12_C22970.
- H2O + NADP(+) + 2-Polyprenyl-3-methyl-5-hydroxy-6-methoxy-1,4-benzoquinone ⇌ H(+) + dioxygen + NADPH + 2-Polyprenyl-3-methyl-6-methoxy-1,4-benzoquinone in the intracellular. R08775 (EC 1.14.13.-), encoded by STMDT12_C07340.
- S-adenosyl-L-homocysteine + 2-Polyprenyl-3-methyl-6-methoxy-1,4-benzoquinone ⇌ S-adenosyl-L-methionine + 2-Polyprenyl-6-methoxy-1,4-benzoquinone in the intracellular. R08774 (EC 2.1.1.201), encoded by STMDT12_C41200.
- H2O + 2-Polyprenyl-6-methoxy-1,4-benzoquinone ⇌ dioxygen + 2-Polyprenyl-6-methoxyphenol in the intracellular. R08773 (EC 1.14.13.-), encoded by STMDT12_C31100.
- 2-methoxy-6-(all-trans-octaprenyl)phenol + dioxygen + NADPH ⇌ 6-methoxy-2-octaprenyl-1,4-benzoquinone + H2O + NADP(+) in the intracellular. R04989 (EC 1.14.13.-), encoded by STMDT12_C31100.
- H(+) + S-adenosyl-L-homocysteine + 2-Octaprenyl-3-methyl-6-methoxy-1,4-benzoquinone ⇌ S-adenosyl-L-methionine + 6-methoxy-2-octaprenyl-1,4-benzoquinone in the intracellular. methyltransferase (EC 2.1.1.163, 2.1.1.201), encoded by STMDT12_C41200.
- H(+) + S-adenosyl-L-homocysteine + Ubiquinone-8 ⇌ S-adenosyl-L-methionine + 5-hydroxy-6-methoxy-3-methyl-2-octaprenyl-1,4-benzoquinone in the intracellular. R05614 (EC 2.1.1.64), encoded by STMDT12_C22970.
- H2O + NADP(+) + 5-hydroxy-6-methoxy-3-methyl-2-octaprenyl-1,4-benzoquinone ⇌ H(+) + dioxygen + NADPH + 2-Octaprenyl-3-methyl-6-methoxy-1,4-benzoquinone in the intracellular. 2-Octaprenyl-3-methyl-6-methoxy-1,4-benzoquinone ,NADPH2:oxygen oxidoreductase (EC 1.14.13.-), encoded by STMDT12_C07340.
- H(+) + Phylloquinone + S-adenosyl-L-homocysteine ⇌ S-adenosyl-L-methionine + demethylphylloquinone in the intracellular. R06859 (EC 2.1.1.163), encoded by STMDT12_C41200.
- 1,4-dihydroxy-2-naphthoate + Phytyl diphosphate ⇌ diphosphate(3-) + CO(2) + demethylphylloquinone in the intracellular. R06858 (EC 2.5.1.-), encoded by STMDT12_C42370.
- H(+) + diphosphate(3-) + 4-Hydroxy-3-polyprenylbenzoate ⇌ 4-hydroxybenzoate + all-trans-Polyprenyl diphosphate in the intracellular. Polyisopentenylpyrolinate:4-hydroxybenzoate nonaprenyltransferase (EC 2.5.1.-, 2.5.1.39), encoded by STMDT12_C43700.
- 4-hydroxybenzoate + pyruvate ⇌ chorismate(2-) in the intracellular. chorismate pyruvate-lyase (4-hydroxybenzoate-forming) (EC 4.1.3.40), encoded by STMDT12_C43690 or MetaCyc_GH9O_5205_MONOMER.
- chorismate(2-) ⇌ isochorismate(2-) in the intracellular. chorismate hydroxymutase (EC 5.4.4.2, 5.4.99.6), encoded by STMDT12_C06570 or STMDT12_C23310 or MetaCyc_GH9O_669_MONOMER or MetaCyc_GH9O_2961_MONOMER.
- 4-hydroxybenzoate + all-trans-Octaprenyl diphosphate ⇌ diphosphate(3-) + 4-hydroxy-3-octaprenylbenzoate in the intracellular. all-trans-octaprenyl-diphosphate:4-hydroxybenzoate 3-octaprenyltransferase (EC 2.5.1.-, 2.5.1.39), encoded by STMDT12_C43700 or MetaCyc_GH9O_5206_MONOMER.
- 2-oxoglutarate + L-tyrosine zwitterion ⇌ 3-(4-hydroxyphenyl)pyruvate + L-glutamate in the intracellular. L-tyrosine:2-oxoglutarate aminotransferase (EC 2.6.1.1, 2.6.1.5, 2.6.1.57, 2.6.1.9), encoded by STMDT12_C20950 or STMDT12_C43840.
- H2O + 1,4-dihydroxy-2-naphthoyl-CoA(4-) ⇌ H(+) + CoA + 1,4-dihydroxy-2-naphthoate in the intracellular. 1,4-dihydroxy-2-naphthoyl-CoA hydrolase (EC 3.1.2.28), no gene assigned.

Genes: STMDT12_C23290, MetaCyc_GH9O_671_MONOMER, STMDT12_C23280, MetaCyc_GH9O_672_MONOMER, STMDT12_C23260, MetaCyc_GH9O_674_MONOMER, STMDT12_C23270, MetaCyc_GH9O_673_MONOMER, STMDT12_C23300, MetaCyc_GH9O_670_MONOMER, STMDT12_C22970, MetaCyc_GH9O_708_MONOMER, STMDT12_C41220, MetaCyc_GH9O_4918_MONOMER, STMDT12_C23780, STMDT12_C29700, STMDT12_C41280, MetaCyc_GH9O_613_MONOMER, MetaCyc_GH9O_4925_MONOMER, STMDT12_C43690, MetaCyc_GH9O_5205_MONOMER, STMDT12_C06570, STMDT12_C23310, MetaCyc_GH9O_669_MONOMER, MetaCyc_GH9O_2961_MONOMER, STMDT12_C43700, MetaCyc_GH9O_5206_MONOMER, STMDT12_C41200, STMDT12_C42370, STMDT12_C31100, STMDT12_C07340, STMDT12_C20950, STMDT12_C43840